Valine, leucine and isoleucine degradation in Chloracidobacterium thermophilum B
Subsystem of KBase model GCF_000226295.1, a genome-scale metabolic model of Chloracidobacterium thermophilum B. It holds 19 reactions and 19 genes.
The model file names no subsystems; reactions are grouped by the subsystem or pathway that their identifiers have in BiGG, VMH, KEGG or MetaCyc, so a group may be only a fragment of its pathway.

1. (2S,3S)-3-hydroxy-2-methylbutanoyl-CoA:NAD+ oxidoreductase (rxn02933_c0), EC 1.1.1.178, 1.1.1.35
   NAD + 2-methyl-3-hydroxy-butyryl-CoA <-> NADH + H+ + 2-Methylacetoacetyl-CoA  (cytosol)
   Genes: CABTHER_RS07250 and CABTHER_RS11425 and CABTHER_RS13890

2. acetyl-CoA:propanoyl-CoA 2-C-acetyltransferase (rxn00676_c0), EC 2.3.1.16, 2.3.1.9
   Acetyl-CoA + Propionyl-CoA <-> CoA + 2-Methylacetoacetyl-CoA  (cytosol)
   Genes: CABTHER_RS09100 and CABTHER_RS07260 and CABTHER_RS13885

3. 2-methylpropanoyl-CoA:enzyme N6-(dihydrolipoyl)lysine S-(2-methylpropanoyl)transferase (rxn01925_c0), EC 2.3.1.168
   Dihydrolipoamide + Isobutyryl-CoA <-> CoA + S-(2-Methylpropionyl)-dihydrolipoamide  (cytosol)
   Genes: CABTHER_RS03725

4. rxn07431 (rxn07431_c0), EC 1.2.4.4
   Lipoamide + 2-Methyl-1-hydroxypropyl-TPP <-> TPP + S-(2-Methylpropionyl)-dihydrolipoamide  (cytosol)
   Genes: CABTHER_RS09565 and CABTHER_RS07135

5. rxn07434 (rxn07434_c0), EC 1.2.4.4
   TPP + H+ + 3MOP <-> CO2 + 2-Methyl-1-hydroxybutyl-TPP  (cytosol)
   Genes: CABTHER_RS07135 and CABTHER_RS09565

6. rxn07435 (rxn07435_c0), EC 1.2.4.4
   Lipoamide + 2-Methyl-1-hydroxybutyl-TPP <-> TPP + S-(2-Methylbutanoyl)-dihydrolipoamide-E  (cytosol)
   Genes: CABTHER_RS07135 and CABTHER_RS09565

7. rxn07433 (rxn07433_c0), EC 1.2.4.4
   Lipoamide + 3-Methyl-1-hydroxybutyl-TPP <-> TPP + S-(3-Methylbutanoyl)-dihydrolipoamide-E  (cytosol)
   Genes: CABTHER_RS07135 and CABTHER_RS09565

8. rxn07430 (rxn07430_c0), EC 1.2.4.4
   TPP + H+ + 3-Methyl-2-oxobutanoate <-> CO2 + 2-Methyl-1-hydroxypropyl-TPP  (cytosol)
   Genes: CABTHER_RS07135 and CABTHER_RS09565

9. rxn07432 (rxn07432_c0), EC 1.2.4.4
   TPP + H+ + 4MOP <-> CO2 + 3-Methyl-1-hydroxybutyl-TPP  (cytosol)
   Genes: CABTHER_RS09565 and CABTHER_RS07135

10. 3-methylbutanoyl-CoA:enzyme N6-(dihydrolipoyl)lysine S-(3-methylbutanoyl)transferase (rxn06586_c0), EC 2.3.1.168
   Dihydrolipoamide + Isovaleryl-CoA <-> CoA + S-(3-Methylbutanoyl)-dihydrolipoamide-E  (cytosol)
   Genes: CABTHER_RS03725

11. (S)-2-methylbutanoyl-CoA:enzyme N6-(dihydrolipoyl)lysine S-(2-methylbutanoyl)transferase (rxn06335_c0), EC 2.3.1.168
   Dihydrolipoamide + 2-Methylbutyryl-CoA <-> CoA + S-(2-Methylbutanoyl)-dihydrolipoamide-E  (cytosol)
   Genes: CABTHER_RS03725

12. L-Isoleucine:2-oxoglutarate aminotransferase (rxn01575_c0), EC 2.6.1.42
   2-Oxoglutarate + L-Isoleucine <-> L-Glutamate + 3MOP  (cytosol)
   Genes: CABTHER_RS03315 and CABTHER_RS09790

13. L-Valine:2-oxoglutarate aminotransferase (rxn00903_c0), EC 2.6.1.42, 2.6.1.6
   2-Oxoglutarate + L-Valine <-> L-Glutamate + 3-Methyl-2-oxobutanoate  (cytosol)
   Genes: CABTHER_RS03315 and CABTHER_RS09790

14. L-Leucine:2-oxoglutarate aminotransferase (rxn00806_c0), EC 2.6.1.42, 2.6.1.6, 2.6.1.67
   2-Oxoglutarate + L-Leucine <-> L-Glutamate + 4MOP  (cytosol)
   Genes: CABTHER_RS03315 and CABTHER_RS09790

15. (S)-3-Hydroxyisobutyryl-CoA hydro-lyase (rxn02949_c0), EC 4.2.1.17
   H2O + Methacrylyl-CoA <-> (S)-3-Hydroxyisobutyryl-CoA  (cytosol)
   Genes: CABTHER_RS07785 and CABTHER_RS06590 and CABTHER_RS03650 and CABTHER_RS09895 and CABTHER_RS11630

16. (2S,3S)-3-Hydroxy-2-methylbutanoyl-CoA hydro-liase (rxn02934_c0), EC 4.2.1.17
   2-methyl-3-hydroxy-butyryl-CoA <-> H2O + Tiglyl-CoA  (cytosol)
   Genes: (CABTHER_RS07785 and CABTHER_RS06590 and CABTHER_RS03650 and CABTHER_RS09895 and CABTHER_RS11630) or (CABTHER_RS07250 and CABTHER_RS13890)

17. (R)-Methylmalonyl-CoA CoA-carbonylmutase (rxn00602_c0), EC 5.4.99.2
   L-methylmalonyl-CoA <-> Succinyl-CoA  (cytosol)
   Genes: CABTHER_RS02785 and CABTHER_RS01805

18. 3-Methylcrotonoyl-CoA:carbon-dioxide ligase (ADP-forming) (rxn02889_c0), EC 6.4.1.4
   ATP + H2CO3 + Dimethylacryloyl-CoA <-> ADP + Phosphate + H+ + 3-Methylglutaconyl-CoA  (cytosol)
   Genes: CABTHER_RS10375

19. (S)-3-Hydroxy-3-methylglutaryl-CoA hydro-lyase (trans-3-methylglutaconyl-CoA-forming) (rxn01504_c0), EC 4.2.1.18
   HMG-CoA -> H2O + 3-Methylglutaconyl-CoA  (cytosol)